A KEGG organism pathway
Organism: Aerococcus mictus (Prokaryotes > Bacteria > Bacilli > Aerococcus)
The steps and any description are KEGG's general ones. This genome's genes are matched to them by orthology.
Only part of this genome's gene assignments is listed here.

## Reactions
* 2-Hydroxymuconate <=> gamma-Oxalocrotonate (R03966, EC 5.3.2.6). Catalysed by 4-oxalocrotonate tautomerase: DBT49_0008640.
* Acetaldehyde => Acetyl-CoA. Acetaldehyde + CoA + NAD+ <=> Acetyl-CoA + NADH + H+ (R00228, EC 1.2.1.10). Catalysed by acetaldehyde dehydrogenase / alcohol dehydrogenase: adhE (DBT49_0000365).
* 2-Hydroxy-5-methyl-cis,cis-muconate <=> 2-Oxo-5-methyl-cis-muconate (R05389, EC 5.3.2.6). Catalysed by 4-oxalocrotonate tautomerase: DBT49_0008640.
* 2-Carboxy-2,5-dihydro-5-oxofuran-2-acetate => 2-Oxo-2,3-dihydrofuran-5-acetate. 2-Carboxy-2,5-dihydro-5-oxofuran-2-acetate <=> 2-Oxo-2,3-dihydrofuran-5-acetate + CO2 (R03470, EC 4.1.1.44). Catalysed by 4-carboxymuconolactone decarboxylase: DBT49_0009245.
* 1-Hydroxymethylnaphthalene => 1-Naphthaldehyde. 1-Hydroxymethylnaphthalene + NAD+ <=> 1-Naphthaldehyde + NADH + H+ (R06917, EC 1.1.1.1). Catalysed by acetaldehyde dehydrogenase / alcohol dehydrogenase: adhE.
* (2-Naphthyl)methanol => 2-Naphthaldehyde. (2-Naphthyl)methanol + NAD+ <=> 2-Naphthaldehyde + NADH + H+ (R06927, EC 1.1.1.1). Catalysed by acetaldehyde dehydrogenase / alcohol dehydrogenase: adhE.

This pathway is Degradation of aromatic compounds - Aerococcus mictus.
KEGG pathway amit01220
Class: Pathway map

Microorganisms are known to be capable of degrading diverse chemical substances including man-made chemicals in the environment that are mostly aromatic compounds. This diagram illustrates combination patterns of reaction modules for biodegradation of aromatic compounds, consisting of three main types of ring dihydroxylation modules, followed by meta- or ortho-cleavage modules, together with an optional preprocessing module for converting methyl group to carboxyl group on the aromatic ring.
